One subsystem of Path2Models BMID000000142233, a genome-scale metabolic model of Escherichia coli O150:H5 (strain SE15): 44 reactions and 66 genes.
The model assigns no subsystems; reactions are grouped by the KEGG pathway of their KEGG reaction, so a group may be only a fragment of its pathway. Arrows are two-way because the pipeline did not curate directions.

1. GDP-L-fucose:NADP+ 4-oxidoreductase (3,5-epimerizing), EC 1.1.1.271
   H(+) + GDP-4-dehydro-6-deoxy-alpha-D-mannose(2-) + NADPH ⇌ GDP-beta-L-fucose(2-) + NADP(+)  (intracellular)
   Genes: ECSF_1941

2. UDP-N-acetylmuramate:NADP+ oxidoreductase, EC 1.1.1.158
   H(+) + UDP-N-acetyl-3-O-(1-carboxylatovinyl)-alpha-D-glucosamine + NADPH ⇌ NADP(+) + UDP-N-acetyl-alpha-D-muramate  (intracellular)
   Genes: ECSF_3831 or MetaCyc_GIA0_3921_MONOMER

3. UDP-N-acetylmuramate:NADP+ oxidoreductase, EC 1.1.1.158
   H(+) + NADH(2-) + UDP-N-acetyl-3-O-(1-carboxylatovinyl)-alpha-D-glucosamine ⇌ UDP-N-acetyl-alpha-D-muramate + NAD(+)  (intracellular)
   Genes: ECSF_3831

4. UDP-glucose:NAD+ 6-oxidoreductase, EC 1.1.1.22
   H2O + UDP-D-glucose(2-) + 2 NAD(+) ⇌ 3 H(+) + 2 NADH(2-) + UDP-alpha-D-glucuronate(3-)  (intracellular)
   Genes: ECSF_1918 or MetaCyc_GIA0_1956_MONOMER

5. UDP-N-acetyl-D-mannosamine:NAD+ 1-oxidoreductase, EC 1.1.1.336
   H2O + 2 NAD(+) + UDP-N-acetyl-alpha-D-mannosamine ⇌ 3 H(+) + 2 NADH(2-) + UDP-N-acetyl-alpha-D-mannosaminouronate  (intracellular)
   Genes: ECSF_3627

6. R07658, EC 1.1.1.305
   NAD(+) + UDP-alpha-D-glucuronate(3-) ⇌ NADH(2-) + CO(2) + UDP-beta-L-threo-pentopyranos-4-ulose(2-)  (intracellular)
   Genes: ECSF_2135

7. R07659, EC 2.6.1.87
   UDP-4-amino-4-deoxy-beta-L-arabinose + 2-oxoglutarate ⇌ UDP-beta-L-threo-pentopyranos-4-ulose(2-) + L-glutamate  (intracellular)
   Genes: ECSF_2133

8. L-glutamine:D-fructose-6-phosphate isomerase (deaminating), EC 2.6.1.16
   L-glutamine zwitterion + beta-D-fructofuranose 6-phosphate(2-) ⇌ 2-ammonio-2-deoxy-D-glucopyranose 6-phosphate(1-) + L-glutamate  (intracellular)
   Genes: ECSF_3577 or ECSF_0606 or ECSF_1020 or MetaCyc_GIA0_3648_MONOMER

9. D-glucosamine-6-phosphate aminohydrolase (ketol isomerizing), EC 3.5.99.6
   H2O + 2-ammonio-2-deoxy-D-glucopyranose 6-phosphate(1-) ⇌ NH4(+) + beta-D-fructofuranose 6-phosphate(2-)  (intracellular)
   Genes: ECSF_0606 or ECSF_1020 or ECSF_3577 or MetaCyc_GIA0_622_MONOMER

10. alpha-D-Glucose 6-phosphate ketol-isomerase, EC 5.3.1.9
   beta-D-fructofuranose 6-phosphate(2-) ⇌ alpha-D-glucose 6-phosphate(2-)  (intracellular)
   Genes: ECSF_3882 or MetaCyc_GIA0_3980_MONOMER

11. Protein-N(pai)-phosphohistidine:sugar N(pai)-phosphotransferase, EC 2.7.1.69
   2 H(+) + alpha-D-glucose 6-phosphate(2-) + Protein histidine ⇌ D-glucopyranose + Protein N(pi)-phospho-L-histidine  (intracellular)
   Genes: ECSF_1000 or ECSF_1482 or ECSF_2281 or ECSF_2630 or ECSF_4175

12. Protein-N(pai)-phosphohistidine:sugar N(pai)-phosphotransferase, EC 2.7.1.69
   2 H(+) + D-mannopyranose 6-phosphate(2-) + Protein histidine ⇌ D-mannopyranose + Protein N(pi)-phospho-L-histidine  (intracellular)
   Genes: ECSF_1673 or ECSF_1674 or ECSF_1675

13. Protein-N(pai)-phosphohistidine:sugar N(pai)-phosphotransferase, EC 2.7.1.69
   2 H(+) + N-acetyl-beta-muramate 6-phosphate + Protein histidine ⇌ N-acetylmuramate + Protein N(pi)-phospho-L-histidine  (intracellular)
   Genes: ECSF_2281 or ECSF_2291

14. Protein-N(pai)-phosphohistidine:sugar N(pai)-phosphotransferase, EC 2.7.1.69
   2 H(+) + N-acetyl-D-glucosamine 6-phosphate + Protein histidine ⇌ N-acetyl-D-glucosamine + Protein N(pi)-phospho-L-histidine  (intracellular)
   Genes: ECSF_0608

15. chitobiose N-acetylglucosaminohydrolase, EC 3.2.1.52
   N,N'-diacetylchitobiose + H2O ⇌ 2 N-acetyl-D-glucosamine  (intracellular)
   Genes: ECSF_1007 or MetaCyc_GIA0_1033_MONOMER

16. ATP:D-mannose 6-phosphotransferase, EC 2.7.1.1, 2.7.1.7
   H(+) + D-mannopyranose 6-phosphate(2-) + ADP ⇌ D-mannopyranose + ATP  (intracellular)
   Genes: ECSF_1673 or ECSF_1674 or ECSF_1675

17. alpha-D-Glucose 1-phosphate 1,6-phosphomutase, EC 5.4.2.10, 5.4.2.2, 5.4.2.5, 5.4.2.6, 5.4.2.8
   alpha-D-glucose 6-phosphate(2-) ⇌ alpha-D-glucose 1-phosphate(2-)  (intracellular)
   Genes: ECSF_0626 or MetaCyc_GIA0_642_MONOMER

18. UTP:alpha-D-glucose-1-phosphate uridylyltransferase, EC 2.7.7.9
   H(+) + diphosphate(3-) + UDP-D-glucose(2-) ⇌ H(+) + UTP (3-) + alpha-D-glucose 1-phosphate(2-)  (intracellular)
   Genes: ECSF_1217 or ECSF_1931 or MetaCyc_GIA0_1245_MONOMER

19. UDP-glucose:alpha-D-galactose-1-phosphate uridylyltransferase, EC 2.7.7.12
   alpha-D-galactose 1-phosphate(2-) + UDP-D-glucose(2-) ⇌ alpha-D-glucose 1-phosphate(2-) + UDP-alpha-D-galactose  (intracellular)
   Genes: ECSF_0684 or MetaCyc_GIA0_707_MONOMER

20. ATP:alpha-D-glucose-1-phosphate adenylyltransferase, EC 2.7.7.27
   H(+) + ATP + alpha-D-glucose 1-phosphate(2-) ⇌ diphosphate(3-) + ADP-D-glucose  (intracellular)
   Genes: ECSF_3251 or MetaCyc_GIA0_3321_MONOMER

21. UTP:N-acetyl-alpha-D-glucosamine-1-phosphate uridylyltransferase, EC 2.7.7.23
   H(+) + diphosphate(3-) + UDP-N-acetyl-alpha-D-glucosamine(2-) ⇌ H(+) + UTP (3-) + N-acetyl-alpha-D-glucosamine 1-phosphate(2-)  (intracellular)
   Genes: ECSF_3578 or MetaCyc_GIA0_3649_MONOMER

22. Acetyl-CoA:D-glucosamine-1-phosphate N-acetyltransferase, EC 2.3.1.157
   H(+) + CoA + N-acetyl-alpha-D-glucosamine 1-phosphate(2-) ⇌ acetyl-CoA(4-) + alpha-D-glucosamine 1-phosphate(1-)  (intracellular)
   Genes: ECSF_3578

23. acetyl-CoA:D-glucosamine-6-phosphate N-acetyltransferase, EC 2.3.1.4
   H(+) + CoA + N-acetyl-D-glucosamine 6-phosphate ⇌ acetyl-CoA(4-) + 2-ammonio-2-deoxy-D-glucopyranose 6-phosphate(1-)  (intracellular)
   Genes: ECSF_0605

24. N-Acetyl-D-glucosamine-6-phosphate amidohydrolase, EC 3.5.1.25
   H2O + N-acetyl-D-glucosamine 6-phosphate ⇌ acetate + 2-ammonio-2-deoxy-D-glucopyranose 6-phosphate(1-)  (intracellular)
   Genes: ECSF_0605 or MetaCyc_GIA0_621_MONOMER

25. D-Glucosamine 1-phosphate 1,6-phosphomutase, EC 5.4.2.10, 5.4.2.2
   alpha-D-glucosamine 1-phosphate(1-) ⇌ 2-ammonio-2-deoxy-D-glucopyranose 6-phosphate(1-)  (intracellular)
   Genes: ECSF_3008 or MetaCyc_GIA0_3071_MONOMER

26. UTP:alpha-D-galactose-1-phosphate uridylyltransferase, EC 2.7.7.10
   H(+) + diphosphate(3-) + UDP-alpha-D-galactose ⇌ H(+) + UTP (3-) + alpha-D-galactose 1-phosphate(2-)  (intracellular)
   Genes: ECSF_0684 or MetaCyc_GIA0_707_MONOMER

27. ATP:D-galactose 1-phosphotransferase, EC 2.7.1.6
   H(+) + alpha-D-galactose 1-phosphate(2-) + ADP ⇌ ATP + D-galactopyranose  (intracellular)
   Genes: ECSF_0683

28. GTP:alpha-D-mannose-1-phosphate guanylyltransferase, EC 2.7.7.13
   H(+) + GTP + alpha-D-mannose 1-phosphate(2-) ⇌ diphosphate(3-) + GDP-alpha-D-mannose  (intracellular)
   Genes: MetaCyc_GIA0_1976_MONOMER

29. GDP-mannose 4,6-hydro-lyase (GDP-4-dehydro-6-deoxy-D-mannose-forming), EC 4.2.1.47
   H2O + GDP-4-dehydro-6-deoxy-alpha-D-mannose(2-) ⇌ GDP-alpha-D-mannose  (intracellular)
   Genes: ECSF_1942 or MetaCyc_GIA0_1980_MONOMER

30. UDP-glucose 4-epimerase, EC 5.1.3.2
   UDP-D-glucose(2-) ⇌ UDP-alpha-D-galactose  (intracellular)
   Genes: ECSF_0685 or MetaCyc_GIA0_708_MONOMER

31. ATP:alpha-D-glucose 6-phosphotransferase, EC 2.7.1.1, 2.7.1.2
   H(+) + alpha-D-glucose 6-phosphate(2-) + ADP ⇌ ATP + alpha-D-glucose  (intracellular)
   Genes: ECSF_2258

32. Polyphosphate:D-glucose 6-phosphotransferase, EC 2.7.1.63
   an oligophosphate + alpha-D-glucose ⇌ an oligophosphate + alpha-D-glucose 6-phosphate(2-)  (intracellular)
   Genes: ECSF_2258

33. ATP:D-fructose 6-phosphotransferase, EC 2.7.1.1, 2.7.1.4
   H(+) + ADP + beta-D-fructofuranose 6-phosphate(2-) ⇌ beta-D-fructofuranose + ATP  (intracellular)
   Genes: ECSF_0355 or ECSF_2565 or ECSF_3493

34. D-mannose-6-phosphate aldose-ketose-isomerase, EC 5.3.1.8
   beta-D-fructofuranose 6-phosphate(2-) ⇌ D-mannopyranose 6-phosphate(2-)  (intracellular)
   Genes: ECSF_1474 or MetaCyc_GIA0_1502_MONOMER

35. D-mannose 6-phosphate 1,6-phosphomutase, EC 5.4.2.8
   alpha-D-mannose 1-phosphate(2-) ⇌ D-mannopyranose 6-phosphate(2-)  (intracellular)
   Genes: MetaCyc_GIA0_1975_MONOMER

36. UDP-N-acetyl-D-glucosamine 2-epimerase, EC 3.2.1.-, 3.2.1.183, 5.1.3.14
   H2O + UDP-N-acetyl-alpha-D-glucosamine(2-) ⇌ H(+) + UDP + N-acetyl-alpha-D-mannosamine  (intracellular)
   Genes: ECSF_3626 or MetaCyc_GIA0_3703_MONOMER

37. ATP:N-acyl-D-mannosamine 6-phosphotransferase, EC 2.7.1.59, 2.7.1.60
   H(+) + N-acetyl-D-mannosamine-6-phosphate + ADP ⇌ ATP + N-acetyl-alpha-D-mannosamine  (intracellular)
   Genes: ECSF_3047

38. D-Mannitol:NAD+ 2-oxidoreductase, EC 4.1.3.3
   pyruvate + N-acetyl-alpha-D-mannosamine ⇌ N-acetylneuraminate  (intracellular)
   Genes: ECSF_3050

39. R07660, EC 2.1.2.13
   H(+) + UDP-4-deoxy-4-formamido-beta-L-arabinose + (6S)-5,6,7,8-tetrahydrofolate ⇌ UDP-4-amino-4-deoxy-beta-L-arabinose + 10-formyltetrahydrofolate(2-)  (intracellular)
   Genes: ECSF_2135

40. UDP-4-deoxy-4-formamido-L-arabinose:undecaprenyl-phosphate 4-deoxy-4-formamido-L-arabinosyltransferase, EC 2.4.2.-, 2.7.8.30, 2.7.8.-
   UDP-4-deoxy-4-formamido-beta-L-arabinose + ditrans,octacis-undecaprenyl phosphate ⇌ 4-deoxy-4-formamido-alpha-L-arabinopyranosyl di-trans,octa-cis-undecaprenyl phosphate + UDP  (intracellular)
   Genes: ECSF_2134

41. UDP-N-acetyl-D-glucosamine 2-epimerase, EC 5.1.3.14
   UDP-N-acetyl-alpha-D-glucosamine(2-) ⇌ UDP-N-acetyl-alpha-D-mannosamine  (intracellular)
   Genes: ECSF_3626 or MetaCyc_GIA0_3703_MONOMER

42. Phosphoenolpyruvate:UDP-N-acetyl-D-glucosamine 1-carboxyvinyl-transferase, EC 2.5.1.7
   UDP-N-acetyl-alpha-D-glucosamine(2-) + phosphoenolpyruvate ⇌ UDP-N-acetyl-3-O-(1-carboxylatovinyl)-alpha-D-glucosamine + phosphate  (intracellular)
   Genes: ECSF_3021 or MetaCyc_GIA0_3084_MONOMER

43. N-Acetyl-D-glucosamine 6-phosphate 2-epimerase, EC 5.1.3.9
   N-acetyl-D-glucosamine 6-phosphate ⇌ N-acetyl-D-mannosamine-6-phosphate  (intracellular)
   Genes: ECSF_3048 or ECSF_4176 or MetaCyc_GIA0_4279_MONOMER

44. N-acetylmuramate 6-phosphate hydro-lyase (N-acetyl-D-glucosamine 6-phosphate forming), EC 4.2.1.126
   (R)-lactate + N-acetyl-D-glucosamine 6-phosphate ⇌ N-acetyl-beta-muramate 6-phosphate + H2O  (intracellular)
   Genes: ECSF_2290

Subsystem: Amino sugar and nucleotide sugar metabolism